Pathway: Metabolic pathways - Clostridium sp. MD294 (part 2 of 4)
KEGG pathway clod01100
Organism: Clostridium sp. MD294 (Prokaryotes > Bacteria > Clostridia > Clostridium)
Derived from the reference map by orthology, which does not show that the pathway is active here.
Only part of this genome's gene assignments is listed here.

## Thiamine salvage pathway, HMP/HET => TMP (module M00899, complete in this genome)
Step 3: 4-Amino-2-methyl-5-(phosphooxymethyl)pyrimidine <=> 4-Amino-5-hydroxymethyl-2-methylpyrimidine diphosphate. ATP + 4-Amino-2-methyl-5-(phosphooxymethyl)pyrimidine <=> ADP + 4-Amino-5-hydroxymethyl-2-methylpyrimidine diphosphate (R04509, EC 2.7.4.7). Catalysed by hydroxymethylpyrimidine/phosphomethylpyrimidine kinase: thiD.
Step 4: 4-Amino-5-hydroxymethyl-2-methylpyrimidine diphosphate + 4-Methyl-5-(2-phosphooxyethyl)thiazole <=> Thiamin monophosphate. 4-Amino-5-hydroxymethyl-2-methylpyrimidine diphosphate + 4-Methyl-5-(2-phosphooxyethyl)thiazole <=> Diphosphate + Thiamin monophosphate (R03223, EC 2.5.1.3). Catalysed by thiamine-phosphate pyrophosphorylase: thiE (C820_000229).

## Serine biosynthesis, glycerate-3P => serine (module M00020, complete in this genome)
Step 1: 3-Phospho-D-glycerate <=> 3-Phosphonooxypyruvate. 3-Phospho-D-glycerate + NAD+ <=> 3-Phosphonooxypyruvate + NADH + H+ (R01513, EC 1.1.1.95). Catalysed by D-3-phosphoglycerate dehydrogenase / 2-oxoglutarate reductase: pdxB (C820_000966), C820_002436.
Step 2: 3-Phosphonooxypyruvate <=> O-Phospho-L-serine. O-Phospho-L-serine + 2-Oxoglutarate <=> 3-Phosphonooxypyruvate + L-Glutamate (R04173, EC 2.6.1.52). Catalysed by phosphoserine aminotransferase: serC (C820_000965).
Step 3: O-Phospho-L-serine <=> L-Serine. O-Phospho-L-serine + H2O <=> L-Serine + Orthophosphate (R00582, EC 3.1.3.3). Catalysed by phosphoserine phosphatase: pspA (C820_001599).

## Proline biosynthesis, glutamate => proline (module M00015, complete in this genome)
Step 1: L-Glutamate <=> L-Glutamyl 5-phosphate. ATP + L-Glutamate <=> ADP + L-Glutamyl 5-phosphate (R00239, EC 2.7.2.11). Catalysed by glutamate 5-kinase: proB (C820_000293).
Step 2: L-Glutamyl 5-phosphate <=> L-Glutamate 5-semialdehyde. L-Glutamate 5-semialdehyde + Orthophosphate + NADP+ <=> L-Glutamyl 5-phosphate + NADPH + H+ (R03313, EC 1.2.1.41). Catalysed by glutamate-5-semialdehyde dehydrogenase: proA (C820_000291).
Step 3: L-Glutamate 5-semialdehyde <=> (S)-1-Pyrroline-5-carboxylate. L-Glutamate 5-semialdehyde <=> (S)-1-Pyrroline-5-carboxylate + H2O (R03314). Non-enzymatic.
Step 4: (S)-1-Pyrroline-5-carboxylate <=> L-Proline. L-Proline + NADP+ <=> (S)-1-Pyrroline-5-carboxylate + NADPH + H+ (R01251, EC 1.5.1.2). Catalysed by pyrroline-5-carboxylate reductase: proC (C820_000655).

## Arginine biosynthesis, ornithine => arginine (module M00844, complete in this genome)
Step 1: Carbamoyl phosphate + L-Ornithine <=> L-Citrulline. Carbamoyl phosphate + L-Ornithine <=> Orthophosphate + L-Citrulline (R01398, EC 2.1.3.3). Catalysed by ornithine carbamoyltransferase: arcB (C820_000490).
Step 2: L-Citrulline + L-Aspartate <=> N-(L-Arginino)succinate. ATP + L-Citrulline + L-Aspartate <=> AMP + Diphosphate + N-(L-Arginino)succinate (R01954, EC 6.3.4.5). Catalysed by argininosuccinate synthase: argG (C820_001084).
Step 3: N-(L-Arginino)succinate <=> L-Arginine + Fumarate. N-(L-Arginino)succinate <=> Fumarate + L-Arginine (R01086, EC 4.3.2.1). Catalysed by argininosuccinate lyase: argH (C820_001083).

## Glycogen biosynthesis, glucose-1P => glycogen/starch (module M00854, complete in this genome)
Step 1: D-Glucose 1-phosphate <=> UDP-glucose. Reaction R00289.
Step 2: UDP-glucose <=> Amylose. Reaction R00292.
Step 3: From the substrate of step 1: D-Glucose 1-phosphate <=> ADP-glucose. ATP + D-Glucose 1-phosphate <=> Diphosphate + ADP-glucose (R00948, EC 2.7.7.27). Catalysed by glucose-1-phosphate adenylyltransferase: glgC_1 (C820_000603), glgC_2 (C820_000604).
Step 4: ADP-glucose <=> Amylose. ADP-glucose + Amylose <=> ADP + Amylose (R02421, EC 2.4.1.21). Catalysed by starch synthase: glgA (C820_001134).
Step 5: Amylose <=> Starch (R02110, EC 2.4.1.18). Catalysed by 1,4-alpha-glucan branching enzyme: glgB (C820_000918).

## Cysteine biosynthesis, serine => cysteine (module M00021, complete in this genome)
Step 1: L-Serine <=> O-Acetyl-L-serine. L-Serine + Acetyl-CoA <=> O-Acetyl-L-serine + CoA (R00586, EC 2.3.1.30). Catalysed by serine O-acetyltransferase: cysE (C820_001523).
Step 2: O-Acetyl-L-serine + Hydrogen sulfide <=> L-Cysteine. O-Acetyl-L-serine + Hydrogen sulfide <=> L-Cysteine + Acetate (R00897, EC 2.5.1.47). Catalysed by cysteine synthase: cysK (C820_000730).

## Phosphate acetyltransferase-acetate kinase pathway, acetyl-CoA => acetate (module M00579, complete in this genome)
Step 1: Acetyl-CoA <=> Acetyl phosphate. Acetyl-CoA + Orthophosphate <=> CoA + Acetyl phosphate (R00230, EC 2.3.1.8). Catalysed by phosphate acetyltransferase: pta (C820_000100).
Step 2: Acetyl phosphate <=> Acetate. ATP + Acetate <=> ADP + Acetyl phosphate (R00315, EC 2.7.2.1). Catalysed by acetate kinase: ackA (C820_000099).

## Cobalamin biosynthesis, anaerobic, uroporphyrinogen III => sirohydrochlorin => cobyrinate a,c-diamide (module M00924, partly present)
Step 1: Uroporphyrinogen III <=> Precorrin 2. 2 S-Adenosyl-L-methionine + Uroporphyrinogen III <=> 2 S-Adenosyl-L-homocysteine + Precorrin 2 (R03194, EC 2.1.1.107). Catalysed by uroporphyrinogen III methyltransferase / synthase: cysG_2 (C820_001290).
Step 2: Precorrin 2 <=> Sirohydrochlorin. Precorrin 2 + NAD+ <=> Sirohydrochlorin + NADH + H+ (R03947, EC 1.3.1.76). Catalysed by precorrin-2 dehydrogenase: cysG_1 (C820_001288).
Step 3: Sirohydrochlorin <=> Cobalt-sirohydrochlorin. Sirohydrochlorin + Cobalt ion <=> Cobalt-sirohydrochlorin + 2 H+ (R05807, EC 4.99.1.3). Catalysed by sirohydrochlorin cobaltochelatase: cbiK (C820_002118).
Step 4: Cobalt-sirohydrochlorin <=> Cobalt-factor III. Cobalt-sirohydrochlorin + S-Adenosyl-L-methionine <=> Cobalt-factor III + S-Adenosyl-L-homocysteine (R05808, EC 2.1.1.151). Catalysed by precorrin-2/cobalt-factor-2 C20-methyltransferase: cobI (C820_002081).
Step 5: Cobalt-factor III <=> Cobalt-precorrin 4. S-Adenosyl-L-methionine + Cobalt-factor III + Reduced acceptor <=> S-Adenosyl-L-homocysteine + Cobalt-precorrin 4 + Acceptor (R11580, EC 2.1.1.272). Catalysed by precorrin-3B C17-methyltransferase / cobalt-factor III methyltransferase: cbiH (C820_002218).
Step 6: Cobalt-precorrin 4 <=> Cobalt-precorrin 5A. Cobalt-precorrin 4 + S-Adenosyl-L-methionine <=> Cobalt-precorrin 5A + S-Adenosyl-L-homocysteine (R05810, EC 2.1.1.271). Catalysed by precorrin-4/cobalt-precorrin-4 C11-methyltransferase: cbiF (C820_002220).
Step 7: Cobalt-precorrin 5A <=> Cobalt-precorrin 5B. Cobalt-precorrin 5A + H2O <=> Cobalt-precorrin 5B + Acetaldehyde (R07772, EC 3.7.1.12). Catalysed by cobalt-precorrin 5A hydrolase: cbiG (C820_002219).
Step 8: Cobalt-precorrin 5B <=> Cobalt-precorrin 6. Cobalt-precorrin 5B + S-Adenosyl-L-methionine <=> Cobalt-precorrin 6 + S-Adenosyl-L-homocysteine (R07773, EC 2.1.1.195). Catalysed by cobalt-precorrin-5B (C1)-methyltransferase: cbiD (C820_002222).
Step 9: Cobalt-precorrin 6 <=> Cobalt-dihydro-precorrin 6. Reaction R05812.
Step 10: Cobalt-dihydro-precorrin 6 <=> Cobalt-precorrin 7. Cobalt-dihydro-precorrin 6 + S-Adenosyl-L-methionine <=> Cobalt-precorrin 7 + S-Adenosyl-L-homocysteine + CO2 (R07774, EC 2.1.1.196). Catalysed by precorrin-6B C5,15-methyltransferase / cobalt-precorrin-6B C5,C15-methyltransferase: C820_002217.
Step 11: Cobalt-precorrin 7 <=> Cobalt-precorrin 8. Cobalt-precorrin 7 + S-Adenosyl-L-methionine <=> Cobalt-precorrin 8 + S-Adenosyl-L-homocysteine (R07775, EC 2.1.1.289). Catalysed by precorrin-6B C5,15-methyltransferase / cobalt-precorrin-6B C5,C15-methyltransferase: C820_002217.
Step 12: Cobalt-precorrin 8 <=> Cobyrinate (R05814, EC 5.4.99.60). Catalysed by precorrin-8X/cobalt-precorrin-8 methylmutase: cbiC (C820_002212).
Step 13: Cobyrinate <=> Cob(II)yrinate a,c diamide. Cobyrinate + 2 L-Glutamine + 2 ATP + 2 H2O <=> Cob(II)yrinate a,c diamide + 2 L-Glutamate + 2 ADP + 2 Orthophosphate (R05815, EC 6.3.5.11). Catalysed by cobyrinic acid a,c-diamide synthase: cbiA (C820_002216).

## Reductive pentose phosphate cycle (Calvin cycle) (module M00165, partly present)
Step 1: CO2 + D-Ribulose 1,5-bisphosphate <=> 3-Phospho-D-glycerate. Reaction R00024.
Step 2: 3-Phospho-D-glycerate <=> 3-Phospho-D-glyceroyl phosphate. Reaction R01512 (pgk), as in step 7 of module M00001.
Step 3: 3-Phospho-D-glyceroyl phosphate <=> D-Glyceraldehyde 3-phosphate. Reaction R01061 (gapA), as in step 6 of module M00001.
Step 4: D-Glyceraldehyde 3-phosphate <=> Glycerone phosphate. Reaction R01015 (tpiA), as in step 5 of module M00001.
Step 5: D-Glyceraldehyde 3-phosphate + Glycerone phosphate <=> D-Fructose 1,6-bisphosphate. Reaction R01068 (fba, fbaA), as in step 4 of module M00001.
Step 6: D-Fructose 1,6-bisphosphate <=> D-Fructose 6-phosphate. D-Fructose 1,6-bisphosphate + H2O <=> D-Fructose 6-phosphate + Orthophosphate (R00762, EC 3.1.3.11). Catalysed by fructose-1,6-bisphosphatase III: fbp (C820_001367).
Step 7: D-Fructose 6-phosphate + D-Glyceraldehyde 3-phosphate <=> D-Erythrose 4-phosphate + D-Xylulose 5-phosphate. Reaction R01067 (tkt, aptB, aptA), as in step 1 of module M00007.
Step 8: D-Erythrose 4-phosphate + Glycerone phosphate <=> Sedoheptulose 1,7-bisphosphate. Sedoheptulose 1,7-bisphosphate <=> Glycerone phosphate + D-Erythrose 4-phosphate (R01829, EC 4.1.2.13). Catalysed by fructose-bisphosphate aldolase, class II: fba, fbaA.
Step 9: From the product of step 7: D-Erythrose 4-phosphate + D-Fructose 6-phosphate <=> Sedoheptulose 7-phosphate + D-Glyceraldehyde 3-phosphate. Reaction R08575 (tal_2), as in step 2 of module M00007.
Step 10: From the product of step 8: Sedoheptulose 1,7-bisphosphate <=> Sedoheptulose 7-phosphate. Reaction R01845.
Step 11: Sedoheptulose 7-phosphate + D-Glyceraldehyde 3-phosphate <=> D-Ribose 5-phosphate + D-Xylulose 5-phosphate. Reaction R01641 (tkt, aptB, aptA), as in step 3 of module M00007.
Step 12: D-Ribose 5-phosphate <=> D-Ribulose 5-phosphate. Reaction R01056 (ywlF_1, ywlF_2), as in step 5 of module M00007.
Step 13: From the product of step 11: D-Xylulose 5-phosphate <=> D-Ribulose 5-phosphate. Reaction R01529 (rpe_1, rpe_2), as in step 4 of module M00007.
Step 14: D-Ribulose 5-phosphate <=> D-Ribulose 1,5-bisphosphate. Reaction R01523.

## Valine/isoleucine biosynthesis, pyruvate => valine / 2-oxobutanoate => isoleucine (module M00019, partly present)
Step 1: Pyruvate <=> (S)-2-Acetolactate. (S)-2-Acetolactate + CO2 <=> 2 Pyruvate (R00226, EC 2.2.1.6). Catalysed by acetolactate synthase I/II/III large subunit: ilvB (C820_000752), ilvB1 (C820_000764); acetolactate synthase I/III small subunit: ilvH_1 (C820_000753), ilvH_2 (C820_000765).
Step 2: (S)-2-Acetolactate <=> 3-Hydroxy-3-methyl-2-oxobutanoic acid (R05071, EC 1.1.1.86). Catalysed by ketol-acid reductoisomerase: ilvC (C820_000766).
Step 3: 3-Hydroxy-3-methyl-2-oxobutanoic acid => (R)-2,3-Dihydroxy-3-methylbutanoate. (R)-2,3-Dihydroxy-3-methylbutanoate + NADP+ <=> 3-Hydroxy-3-methyl-2-oxobutanoic acid + NADPH + H+ (R04440, EC 1.1.1.86). Catalysed by ketol-acid reductoisomerase: ilvC.
Alternative to steps 2-3: (S)-2-Acetolactate => (R)-2,3-Dihydroxy-3-methylbutanoate. (R)-2,3-Dihydroxy-3-methylbutanoate + NADP+ <=> (S)-2-Acetolactate + NADPH + H+ (R04439, EC 1.1.1.86). Catalysed by ketol-acid reductoisomerase: ilvC.
Step 4: (R)-2,3-Dihydroxy-3-methylbutanoate <=> 3-Methyl-2-oxobutanoic acid. (R)-2,3-Dihydroxy-3-methylbutanoate <=> 3-Methyl-2-oxobutanoic acid + H2O (R04441, EC 4.2.1.9). Catalysed by dihydroxy-acid dehydratase: ilvD (C820_000768).
Step 5: 3-Methyl-2-oxobutanoic acid <=> L-Valine. Reaction R01214.
Step 6: New starting compound: 2-Oxobutanoate <=> (S)-2-Aceto-2-hydroxybutanoate. Pyruvate + 2-Oxobutanoate <=> (S)-2-Aceto-2-hydroxybutanoate + CO2 (R08648, EC 2.2.1.6). Catalysed by acetolactate synthase I/II/III large subunit: ilvB, ilvB1; acetolactate synthase I/III small subunit: ilvH_1, ilvH_2.
Step 7: (S)-2-Aceto-2-hydroxybutanoate <=> (R)-3-Hydroxy-3-methyl-2-oxopentanoate (R05069, EC 1.1.1.86). Catalysed by ketol-acid reductoisomerase: ilvC.
Step 8: (R)-3-Hydroxy-3-methyl-2-oxopentanoate => (R)-2,3-Dihydroxy-3-methylpentanoate. (R)-2,3-Dihydroxy-3-methylpentanoate + NADP+ <=> (R)-3-Hydroxy-3-methyl-2-oxopentanoate + NADPH + H+ (R05068, EC 1.1.1.86). Catalysed by ketol-acid reductoisomerase: ilvC.
Step 9: (R)-2,3-Dihydroxy-3-methylpentanoate <=> (S)-3-Methyl-2-oxopentanoic acid. (R)-2,3-Dihydroxy-3-methylpentanoate <=> (S)-3-Methyl-2-oxopentanoic acid + H2O (R05070, EC 4.2.1.9). Catalysed by dihydroxy-acid dehydratase: ilvD.
Step 10: (S)-3-Methyl-2-oxopentanoic acid <=> L-Isoleucine. Reaction R02199.

## Riboflavin biosynthesis, plants and bacteria, GTP => riboflavin/FMN/FAD (module M00125, partly present)
Step 1: GTP <=> 2,5-Diamino-6-(5-phospho-D-ribosylamino)pyrimidin-4(3H)-one. GTP + 4 H2O <=> Formate + 2,5-Diamino-6-(5-phospho-D-ribosylamino)pyrimidin-4(3H)-one + 2 Orthophosphate (R00425, EC 3.5.4.25). Catalysed by 3,4-dihydroxy 2-butanone 4-phosphate synthase / GTP cyclohydrolase II: ribBA (C820_000664).
Step 2: 2,5-Diamino-6-(5-phospho-D-ribosylamino)pyrimidin-4(3H)-one <=> 5-Amino-6-(5'-phosphoribosylamino)uracil. 2,5-Diamino-6-(5-phospho-D-ribosylamino)pyrimidin-4(3H)-one + H2O <=> 5-Amino-6-(5'-phosphoribosylamino)uracil + Ammonia (R03459, EC 3.5.4.26). Catalysed by diaminohydroxyphosphoribosylaminopyrimidine deaminase / 5-amino-6-(5-phosphoribosylamino)uracil reductase: ribD (C820_000662).
Step 3: 5-Amino-6-(5'-phosphoribosylamino)uracil <=> 5-Amino-6-(5'-phospho-D-ribitylamino)uracil. 5-Amino-6-(5'-phospho-D-ribitylamino)uracil + NADP+ <=> 5-Amino-6-(5'-phosphoribosylamino)uracil + NADPH + H+ (R03458, EC 1.1.1.193). Catalysed by diaminohydroxyphosphoribosylaminopyrimidine deaminase / 5-amino-6-(5-phosphoribosylamino)uracil reductase: ribD.
Step 4: 5-Amino-6-(5'-phospho-D-ribitylamino)uracil <=> 5-Amino-6-(1-D-ribitylamino)uracil. Reaction R07280.
Step 5: New starting compound: D-Ribulose 5-phosphate <=> L-3,4-Dihydroxybutan-2-one 4-phosphate. D-Ribulose 5-phosphate <=> L-3,4-Dihydroxybutan-2-one 4-phosphate + Formate (R07281, EC 4.1.99.12). Catalysed by 3,4-dihydroxy 2-butanone 4-phosphate synthase / GTP cyclohydrolase II: ribBA.
Step 6: 5-Amino-6-(1-D-ribitylamino)uracil + L-3,4-Dihydroxybutan-2-one 4-phosphate <=> 6,7-Dimethyl-8-(D-ribityl)lumazine. 5-Amino-6-(1-D-ribitylamino)uracil + L-3,4-Dihydroxybutan-2-one 4-phosphate <=> 6,7-Dimethyl-8-(D-ribityl)lumazine + 2 H2O + Orthophosphate (R04457, EC 2.5.1.78). Catalysed by 6,7-dimethyl-8-ribityllumazine synthase: ribH (C820_000665).
Step 7: 6,7-Dimethyl-8-(D-ribityl)lumazine <=> Riboflavin. 2 6,7-Dimethyl-8-(D-ribityl)lumazine <=> Riboflavin + 5-Amino-6-(1-D-ribitylamino)uracil (R00066, EC 2.5.1.9). Catalysed by riboflavin synthase: ribE (C820_000663).
Step 8: Riboflavin <=> FMN. ATP + Riboflavin <=> ADP + FMN (R00549, EC 2.7.1.26). Catalysed by riboflavin kinase / FMN adenylyltransferase: ribF (C820_001995).
Step 9: FMN <=> FAD. ATP + FMN <=> Diphosphate + FAD (R00161, EC 2.7.7.2). Catalysed by riboflavin kinase / FMN adenylyltransferase: ribF.

## C5 isoprenoid biosynthesis, non-mevalonate pathway (module M00096, partly present)
Step 1: D-Glyceraldehyde 3-phosphate + Pyruvate <=> 1-Deoxy-D-xylulose 5-phosphate. Pyruvate + D-Glyceraldehyde 3-phosphate <=> 1-Deoxy-D-xylulose 5-phosphate + CO2 (R05636, EC 2.2.1.7). Catalysed by 1-deoxy-D-xylulose-5-phosphate synthase: dxs (C820_001669).
Step 2: 1-Deoxy-D-xylulose 5-phosphate <=> 2-C-Methyl-D-erythritol 4-phosphate. 2-C-Methyl-D-erythritol 4-phosphate + NADP+ <=> 1-Deoxy-D-xylulose 5-phosphate + NADPH + H+ (R05688, EC 1.1.1.267). Catalysed by 1-deoxy-D-xylulose-5-phosphate reductoisomerase: dxr (C820_002372).
Step 3: 2-C-Methyl-D-erythritol 4-phosphate <=> 4-(Cytidine 5'-diphospho)-2-C-methyl-D-erythritol. 2-C-Methyl-D-erythritol 4-phosphate + CTP <=> 4-(Cytidine 5'-diphospho)-2-C-methyl-D-erythritol + Diphosphate (R05633, EC 2.7.7.60). Catalysed by 2-C-methyl-D-erythritol 4-phosphate cytidylyltransferase: ispD (C820_002826).
Step 4: 4-(Cytidine 5'-diphospho)-2-C-methyl-D-erythritol <=> 2-Phospho-4-(cytidine 5'-diphospho)-2-C-methyl-D-erythritol. 4-(Cytidine 5'-diphospho)-2-C-methyl-D-erythritol + ATP <=> 2-Phospho-4-(cytidine 5'-diphospho)-2-C-methyl-D-erythritol + ADP (R05634, EC 2.7.1.148). Catalysed by 4-diphosphocytidyl-2-C-methyl-D-erythritol kinase: ispE (C820_000370).
Step 5: 2-Phospho-4-(cytidine 5'-diphospho)-2-C-methyl-D-erythritol <=> 2-C-Methyl-D-erythritol 2,4-cyclodiphosphate. 2-Phospho-4-(cytidine 5'-diphospho)-2-C-methyl-D-erythritol <=> 2-C-Methyl-D-erythritol 2,4-cyclodiphosphate + CMP (R05637, EC 4.6.1.12). Catalysed by 2-C-methyl-D-erythritol 2,4-cyclodiphosphate synthase: ispF (C820_001522).
Step 6: 2-C-Methyl-D-erythritol 2,4-cyclodiphosphate <=> 1-Hydroxy-2-methyl-2-butenyl 4-diphosphate. 2-C-Methyl-D-erythritol 2,4-cyclodiphosphate + 2 Reduced ferredoxin <=> 1-Hydroxy-2-methyl-2-butenyl 4-diphosphate + H2O + 2 Oxidized ferredoxin (R08689, EC 1.17.7.1). Catalysed by (E)-4-hydroxy-3-methylbut-2-enyl-diphosphate synthase: ispG (C820_002370). Alternatively: 1-Hydroxy-2-methyl-2-butenyl 4-diphosphate + H2O + Oxidized flavodoxin <=> 2-C-Methyl-D-erythritol 2,4-cyclodiphosphate + Reduced flavodoxin (R10859, EC 1.17.7.3). Catalysed by (E)-4-hydroxy-3-methylbut-2-enyl-diphosphate synthase: ispG.
Step 7: 1-Hydroxy-2-methyl-2-butenyl 4-diphosphate <=> Isopentenyl diphosphate. 1-Hydroxy-2-methyl-2-butenyl 4-diphosphate + 2 Reduced ferredoxin + 2 H+ <=> Isopentenyl diphosphate + 2 Oxidized ferredoxin + H2O (R05884, EC 1.17.7.4). Catalysed by 4-hydroxy-3-methylbut-2-en-1-yl diphosphate reductase: ispH (C820_001604).
Step 8: Isopentenyl diphosphate <=> Dimethylallyl diphosphate. Reaction R01123.

## Methionine biosynthesis, aspartate => homoserine => methionine (module M00017, partly present)
Step 1: L-Aspartate <=> 4-Phospho-L-aspartate. Reaction R00480 (lysC), as in step 1 of module M00527.
Step 2: 4-Phospho-L-aspartate <=> L-Aspartate 4-semialdehyde. Reaction R02291 (asd2), as in step 2 of module M00527.
Step 3: L-Aspartate 4-semialdehyde <=> L-Homoserine. Reaction R01773 (C820_001357), as in step 3 of module M00018. Alternatively: Reaction R01775 (C820_001357), as in step 3 of module M00018.
Step 4: L-Homoserine <=> O-Succinyl-L-homoserine. Succinyl-CoA + L-Homoserine <=> CoA + O-Succinyl-L-homoserine (R01777, EC 2.3.1.46). Catalysed by homoserine O-succinyltransferase/O-acetyltransferase: metAA (C820_002188).
Step 5: O-Succinyl-L-homoserine <=> L-Cystathionine. Reaction R03260.
Step 6: From the product of step 3: L-Homoserine <=> O-Phospho-L-homoserine. Reaction R01771 (thrB), as in step 4 of module M00018.
Step 7: O-Phospho-L-homoserine <=> L-Cystathionine. Reaction R13363.
Step 8: L-Cystathionine <=> L-Homocysteine. Reaction R01286.
Step 9: L-Homocysteine <=> L-Methionine. 5-Methyltetrahydrofolate + L-Homocysteine <=> Tetrahydrofolate + L-Methionine (R00946, EC 2.1.1.13). Catalysed by 5-methyltetrahydrofolate--homocysteine methyltransferase: metH (C820_000672).

## Cobalamin biosynthesis, aerobic, uroporphyrinogen III => precorrin 2 => cobyrinate a,c-diamide (module M00925, partly present)
Step 1: Uroporphyrinogen III <=> Precorrin 2. Reaction R03194 (cysG_2), as in step 1 of module M00924.
Step 2: Precorrin 2 <=> Precorrin 3A. S-Adenosyl-L-methionine + Precorrin 2 <=> S-Adenosyl-L-homocysteine + Precorrin 3A + H+ (R03948, EC 2.1.1.130). Catalysed by precorrin-2/cobalt-factor-2 C20-methyltransferase: cobI.
Step 3: Precorrin 3A <=> Precorrin 3B. Reaction R05217.
Step 4: Precorrin 3B <=> Precorrin 4. S-Adenosyl-L-methionine + Precorrin 3B <=> S-Adenosyl-L-homocysteine + Precorrin 4 (R05180, EC 2.1.1.131). Catalysed by precorrin-3B C17-methyltransferase / cobalt-factor III methyltransferase: cbiH.
Step 5: Precorrin 4 <=> Precorrin 5. S-Adenosyl-L-methionine + Precorrin 4 <=> S-Adenosyl-L-homocysteine + Precorrin 5 (R05181, EC 2.1.1.133). Catalysed by precorrin-4/cobalt-precorrin-4 C11-methyltransferase: cbiF.
Step 6: Precorrin 5 <=> Precorrin 6X. Reaction R05219.
Step 7: Precorrin 6X <=> Precorrin 6Y. Reaction R05150.
Step 8: Precorrin 6Y <=> Precorrin 8X. 2 S-Adenosyl-L-methionine + Precorrin 6Y <=> 2 S-Adenosyl-L-homocysteine + Precorrin 8X + CO2 (R05149, EC 2.1.1.132). Catalysed by precorrin-6B C5,15-methyltransferase / cobalt-precorrin-6B C5,C15-methyltransferase: C820_002217.
Step 9: Precorrin 8X <=> Hydrogenobyrinate (R05177, EC 5.4.99.61). Catalysed by precorrin-8X/cobalt-precorrin-8 methylmutase: cbiC.
Step 10: Hydrogenobyrinate <=> Hydrogenobyrinate a,c diamide. Hydrogenobyrinate + 2 L-Glutamine + 2 ATP + 2 H2O <=> Hydrogenobyrinate a,c diamide + 2 Orthophosphate + 2 L-Glutamate + 2 ADP (R05224, EC 6.3.5.9). Catalysed by cobyrinic acid a,c-diamide synthase: cbiA.
Step 11: Hydrogenobyrinate a,c diamide <=> Cob(II)yrinate a,c diamide. Reaction R05227.

## Pyrimidine degradation, uracil => beta-alanine, thymine => 3-aminoisobutanoate (module M00046, partly present)
Step 1: Uracil <=> 5,6-Dihydrouracil. 5,6-Dihydrouracil + NAD+ <=> Uracil + NADH + H+ (R00977, EC 1.3.1.1). Catalysed by dihydropyrimidine dehydrogenase (NAD+) subunit PreA: pyrD_2 (C820_002398).
Step 2: 5,6-Dihydrouracil <=> 3-Ureidopropionate. 5,6-Dihydrouracil + H2O <=> 3-Ureidopropionate (R02269, EC 3.5.2.2). Catalysed by dihydropyrimidinase: C820_002400.
Step 3: 3-Ureidopropionate <=> beta-Alanine. 3-Ureidopropionate + H2O <=> beta-Alanine + CO2 + Ammonia (R00905, EC 3.5.1.6). Catalysed by beta-ureidopropionase / N-carbamoyl-L-amino-acid hydrolase: hyuC (C820_002401).
Step 4: New starting compound: Thymine <=> (R)-5,6-Dihydrothymine. (R)-5,6-Dihydrothymine + NAD+ <=> Thymine + NADH + H+ (R11026, EC 1.3.1.1). Catalysed by dihydropyrimidine dehydrogenase (NAD+) subunit PreA: pyrD_2.
Step 5: (R)-5,6-Dihydrothymine <=> (R)-3-Ureidoisobutyrate. (R)-5,6-Dihydrothymine + H2O <=> (R)-3-Ureidoisobutyrate (R03055, EC 3.5.2.2). Catalysed by dihydropyrimidinase: C820_002400.
Step 6: (R)-3-Ureidoisobutyrate <=> (R)-3-Amino-2-methylpropanoate. (R)-3-Ureidoisobutyrate + H2O <=> (R)-3-Amino-2-methylpropanoate + CO2 + Ammonia (R04666, EC 3.5.1.6). Catalysed by beta-ureidopropionase / N-carbamoyl-L-amino-acid hydrolase: hyuC.

## De novo pyrimidine biosynthesis, glutamine (+ PRPP) => UMP (module M00051, partly present)
Step 1: L-Glutamine <=> Carbamoyl phosphate. 2 ATP + L-Glutamine + HCO3- + H2O <=> 2 ADP + Orthophosphate + L-Glutamate + Carbamoyl phosphate (R00575, EC 6.3.5.5). Catalysed by carbamoyl-phosphate synthase large subunit: carB (C820_002429); carbamoyl-phosphate synthase small subunit: carA_2 (C820_002428).
Step 2: Carbamoyl phosphate <=> N-Carbamoyl-L-aspartate. Carbamoyl phosphate + L-Aspartate <=> Orthophosphate + N-Carbamoyl-L-aspartate (R01397, EC 2.1.3.2). Catalysed by aspartate carbamoyltransferase catalytic subunit: pyrB_1 (C820_000148), pyrB_2 (C820_002245).
Step 3: N-Carbamoyl-L-aspartate <=> (S)-Dihydroorotate. (S)-Dihydroorotate + H2O <=> N-Carbamoyl-L-aspartate (R01993, EC 3.5.2.3). Catalysed by dihydroorotase: pyrC_1 (C820_000147), pyrC_2 (C820_002244).
Step 4: (S)-Dihydroorotate <=> Orotate. (S)-Dihydroorotate + NAD+ <=> Orotate + H+ + NADH (R01869, EC 1.3.1.14). Catalysed by dihydroorotate dehydrogenase electron transfer subunit: pyrK (C820_002124); dihydroorotate dehydrogenase (NAD+) catalytic subunit: pyrD_1 (C820_002120).
Step 5: Orotate + 5-Phospho-alpha-D-ribose 1-diphosphate <=> Orotidine 5'-phosphate. Orotidine 5'-phosphate + Diphosphate <=> Orotate + 5-Phospho-alpha-D-ribose 1-diphosphate (R01870, EC 2.4.2.10). Catalysed by orotate phosphoribosyltransferase: pyrE (C820_002119).
Step 6: Orotidine 5'-phosphate <=> UMP. Orotidine 5'-phosphate <=> UMP + CO2 (R00965, EC 4.1.1.23). Catalysed by orotidine-5'-phosphate decarboxylase: pyrF (C820_002125).

## Pimeloyl-ACP biosynthesis, BioC-BioH pathway, malonyl-ACP => pimeloyl-ACP (module M00572, partly present)
Step 1: Malonyl-[acyl-carrier protein] <=> Malonyl-[acp] methyl ester. Reaction R09543.
Step 2: Malonyl-[acp] methyl ester <=> 3-Ketoglutaryl-[acp] methyl ester. Malonyl-[acp] methyl ester + Malonyl-[acyl-carrier protein] <=> 3-Ketoglutaryl-[acp] methyl ester + CO2 + Acyl-carrier protein (R10115, EC 2.3.1.179). Catalysed by 3-oxoacyl-[acyl-carrier-protein] synthase II: fabF.
Step 3: 3-Ketoglutaryl-[acp] methyl ester <=> 3-Hydroxyglutaryl-[acp] methyl ester. 3-Ketoglutaryl-[acp] methyl ester + NADPH + H+ <=> 3-Hydroxyglutaryl-[acp] methyl ester + NADP+ (R10116, EC 1.1.1.100). Catalysed by 3-oxoacyl-[acyl-carrier protein] reductase: fabG_1, fabG_2.
Step 4: 3-Hydroxyglutaryl-[acp] methyl ester <=> Enoylglutaryl-[acp] methyl ester. 3-Hydroxyglutaryl-[acp] methyl ester <=> Enoylglutaryl-[acp] methyl ester + H2O (R10117, EC 4.2.1.59). Catalysed by 3-hydroxyacyl-[acyl-carrier-protein] dehydratase: fabZ.
Step 5: Enoylglutaryl-[acp] methyl ester <=> Glutaryl-[acp] methyl ester. Reaction R10118.
Step 6: Glutaryl-[acp] methyl ester <=> 3-Ketopimeloyl-[acp] methyl ester. Glutaryl-[acp] methyl ester + Malonyl-[acyl-carrier protein] <=> 3-Ketopimeloyl-[acp] methyl ester + CO2 + Acyl-carrier protein (R10119, EC 2.3.1.179). Catalysed by 3-oxoacyl-[acyl-carrier-protein] synthase II: fabF.
Step 7: 3-Ketopimeloyl-[acp] methyl ester <=> 3-Hydroxypimeloyl-[acp] methyl ester. 3-Ketopimeloyl-[acp] methyl ester + NADPH + H+ <=> 3-Hydroxypimeloyl-[acp] methyl ester + NADP+ (R10120, EC 1.1.1.100). Catalysed by 3-oxoacyl-[acyl-carrier protein] reductase: fabG_1, fabG_2.
Step 8: 3-Hydroxypimeloyl-[acp] methyl ester <=> Enoylpimeloyl-[acp] methyl ester. 3-Hydroxypimeloyl-[acp] methyl ester <=> Enoylpimeloyl-[acp] methyl ester + H2O (R10121, EC 4.2.1.59). Catalysed by 3-hydroxyacyl-[acyl-carrier-protein] dehydratase: fabZ.
Step 9: Enoylpimeloyl-[acp] methyl ester <=> Pimeloyl-[acyl-carrier protein] methyl ester. Reaction R10122.
Step 10: Pimeloyl-[acyl-carrier protein] methyl ester <=> Pimeloyl-[acyl-carrier protein]. Reaction R09725.

## Shikimate pathway, phosphoenolpyruvate + erythrose-4P => chorismate (module M00022, partly present)
Step 1: Phosphoenolpyruvate + D-Erythrose 4-phosphate <=> 2-Dehydro-3-deoxy-D-arabino-heptonate 7-phosphate. Phosphoenolpyruvate + D-Erythrose 4-phosphate + H2O <=> 2-Dehydro-3-deoxy-D-arabino-heptonate 7-phosphate + Orthophosphate (R01826, EC 2.5.1.54). Catalysed by 3-deoxy-7-phosphoheptulonate synthase: aroG (C820_001448); 3-deoxy-7-phosphoheptulonate synthase: aroF (C820_002308).
Step 2: 2-Dehydro-3-deoxy-D-arabino-heptonate 7-phosphate <=> 3-Dehydroquinate. 2-Dehydro-3-deoxy-D-arabino-heptonate 7-phosphate <=> 3-Dehydroquinate + Orthophosphate (R03083, EC 4.2.3.4). Catalysed by 3-dehydroquinate synthase: aroB (C820_000151).
Step 3: 3-Dehydroquinate <=> 3-Dehydroshikimate. 3-Dehydroquinate <=> 3-Dehydroshikimate + H2O (R03084, EC 4.2.1.10). Catalysed by 3-dehydroquinate dehydratase I: aroD (C820_002175).
Step 4: 3-Dehydroshikimate <=> Shikimate. Reaction R02413.
Step 5: Shikimate <=> Shikimate 3-phosphate. Reaction R02412.
Step 6: Shikimate 3-phosphate <=> 5-O-(1-Carboxyvinyl)-3-phosphoshikimate. Phosphoenolpyruvate + Shikimate 3-phosphate <=> Orthophosphate + 5-O-(1-Carboxyvinyl)-3-phosphoshikimate (R03460, EC 2.5.1.19). Catalysed by 3-phosphoshikimate 1-carboxyvinyltransferase: aroA1 (C820_002310).
Step 7: 5-O-(1-Carboxyvinyl)-3-phosphoshikimate <=> Chorismate. 5-O-(1-Carboxyvinyl)-3-phosphoshikimate <=> Chorismate + Orthophosphate (R01714, EC 4.2.3.5). Catalysed by chorismate synthase: aroC (C820_002256).

## Heme biosynthesis, plants and bacteria, glutamate => heme (module M00121, partly present)
Step 1: L-Glutamate <=> L-Glutamyl-tRNA(Glu). tRNA(Glu) + L-Glutamate + ATP <=> L-Glutamyl-tRNA(Glu) + Diphosphate + AMP (R05578, EC 6.1.1.17). Catalysed by glutamyl-tRNA synthetase: gltX (C820_000226).
Step 2: L-Glutamyl-tRNA(Glu) <=> (S)-4-Amino-5-oxopentanoate. Reaction R04109.
Step 3: (S)-4-Amino-5-oxopentanoate <=> 5-Aminolevulinate. Reaction R02272.
Step 4: 5-Aminolevulinate <=> Porphobilinogen. 2 5-Aminolevulinate <=> Porphobilinogen + 2 H2O (R00036, EC 4.2.1.24). Catalysed by porphobilinogen synthase: hemB (C820_001291).
Step 5: Porphobilinogen <=> Hydroxymethylbilane. 4 Porphobilinogen + H2O <=> Hydroxymethylbilane + 4 Ammonia (R00084, EC 2.5.1.61). Catalysed by hydroxymethylbilane synthase: hemC (C820_001289).
Step 6: Hydroxymethylbilane <=> Uroporphyrinogen III. Hydroxymethylbilane <=> Uroporphyrinogen III + H2O (R03165, EC 4.2.1.75). Catalysed by uroporphyrinogen III methyltransferase / synthase: cysG_2.
Step 7: Uroporphyrinogen III <=> Coproporphyrinogen III. Reaction R03197.
Step 8: Coproporphyrinogen III <=> Protoporphyrinogen IX. Reaction R03220 or R06895.
Step 9: Protoporphyrinogen IX <=> Protoporphyrin. Protoporphyrinogen IX + 3 Quinone <=> Protoporphyrin + 3 Hydroquinone (R09489, EC 1.3.5.3). Catalysed by menaquinone-dependent protoporphyrinogen oxidase: C820_001123.
Step 10: Protoporphyrin <=> Heme. Reaction R00310.

## Guanine ribonucleotide biosynthesis, IMP => GDP,GTP (module M00050, partly present)
Step 1: IMP <=> Xanthosine 5'-phosphate. IMP + NAD+ + H2O <=> Xanthosine 5'-phosphate + NADH + H+ (R01130, EC 1.1.1.205). Catalysed by IMP dehydrogenase: guaB (C820_000600).
Step 2: Xanthosine 5'-phosphate <=> GMP. ATP + Xanthosine 5'-phosphate + Ammonia <=> AMP + Diphosphate + GMP (R01230, EC 6.3.5.2). Catalysed by GMP synthase (glutamine-hydrolysing): guaA (C820_002817). Alternatively: ATP + Xanthosine 5'-phosphate + L-Glutamine + H2O <=> AMP + Diphosphate + GMP + L-Glutamate (R01231, EC 6.3.5.2). Catalysed by GMP synthase (glutamine-hydrolysing): guaA.
Step 3: GMP <=> GDP. ATP + GMP <=> ADP + GDP (R00332, EC 2.7.4.8). Catalysed by guanylate kinase: gmk (C820_000125).
Step 4: GDP <=> GTP. Reaction R00330.

## Phenylalanine biosynthesis, chorismate => phenylpyruvate => phenylalanine (module M00024, partly present)
Step 1: Chorismate <=> Prephenate (R01715, EC 5.4.99.5). Catalysed by chorismate mutase: aroH (C820_001601); chorismate mutase: C820_001355.
Step 2: Prephenate <=> Phenylpyruvate. Prephenate <=> Phenylpyruvate + H2O + CO2 (R01373, EC 4.2.1.51). Catalysed by prephenate dehydratase: pheA (C820_002839).
Step 3: Phenylpyruvate <=> L-Phenylalanine. L-Phenylalanine + 2-Oxoglutarate <=> Phenylpyruvate + L-Glutamate (R00694, EC 2.6.1.1, 2.6.1.9). Catalysed by aspartate aminotransferase: C820_000077; histidinol-phosphate aminotransferase: hisC; aspartate aminotransferase: aspC (C820_002419).

## Tyrosine biosynthesis, chorismate => HPP => tyrosine (module M00025, partly present)
Step 1: Chorismate <=> Prephenate. Reaction R01715 (aroH, C820_001355), as in step 1 of module M00024.
Step 2: Prephenate <=> 3-(4-Hydroxyphenyl)pyruvate. Prephenate + NAD+ <=> 3-(4-Hydroxyphenyl)pyruvate + CO2 + NADH + H+ (R01728, EC 1.3.1.12). Catalysed by prephenate dehydrogenase: C820_002309.
Step 3: 3-(4-Hydroxyphenyl)pyruvate <=> L-Tyrosine. L-Tyrosine + 2-Oxoglutarate <=> 3-(4-Hydroxyphenyl)pyruvate + L-Glutamate (R00734, EC 2.6.1.1, 2.6.1.9). Catalysed by aspartate aminotransferase: C820_000077; histidinol-phosphate aminotransferase: hisC; aspartate aminotransferase: aspC.

## C10-C20 isoprenoid biosynthesis, bacteria (module M00364, partly present)
Step 1: Dimethylallyl diphosphate + Isopentenyl diphosphate <=> Geranyl diphosphate. Dimethylallyl diphosphate + Isopentenyl diphosphate <=> Diphosphate + Geranyl diphosphate (R01658, EC 2.5.1.1). Catalysed by geranylgeranyl diphosphate synthase, type II: C820_001667.
Step 2: Geranyl diphosphate + Isopentenyl diphosphate <=> trans,trans-Farnesyl diphosphate. Geranyl diphosphate + Isopentenyl diphosphate <=> Diphosphate + trans,trans-Farnesyl diphosphate (R02003, EC 2.5.1.10). Catalysed by geranylgeranyl diphosphate synthase, type II: C820_001667.
Step 3: trans,trans-Farnesyl diphosphate + Isopentenyl diphosphate <=> Geranylgeranyl diphosphate. trans,trans-Farnesyl diphosphate + Isopentenyl diphosphate <=> Diphosphate + Geranylgeranyl diphosphate (R02061, EC 2.5.1.29). Catalysed by geranylgeranyl diphosphate synthase, type II: C820_001667.

## Adenine ribonucleotide biosynthesis, IMP => ADP,ATP (module M00049, partly present)
Step 1: IMP <=> N6-(1,2-Dicarboxyethyl)-AMP. GTP + IMP + L-Aspartate <=> GDP + Orthophosphate + N6-(1,2-Dicarboxyethyl)-AMP (R01135, EC 6.3.4.4). Catalysed by adenylosuccinate synthase: purA (C820_002427).
Step 2: N6-(1,2-Dicarboxyethyl)-AMP <=> AMP. N6-(1,2-Dicarboxyethyl)-AMP <=> Fumarate + AMP (R01083, EC 4.3.2.2). Catalysed by adenylosuccinate lyase: purB.
Step 3: AMP <=> ADP. ATP + AMP <=> 2 ADP (R00127, EC 2.7.4.3). Catalysed by adenylate kinase: adk (C820_001715).
Step 4: ADP <=> ATP. Reaction R00331.

## Pyrimidine ribonucleotide biosynthesis, UMP => UDP/UTP,CDP/CTP (module M00052, partly present)
Step 1: UMP <=> UDP. ATP + UMP <=> ADP + UDP (R00158, EC 2.7.4.22). Catalysed by uridylate kinase: pyrH (C820_002376).
Step 2: UDP <=> UTP. Reaction R00156.
